Lactobacillus brevis strain EF (Tjmoutinho/Lactobacillus): Riboflavin metabolism
Organism: Levilactobacillus brevis
8 reactions and 6 genes.
The model file names no subsystems; reactions are grouped by the subsystem or pathway that their identifiers have in BiGG, VMH, KEGG or MetaCyc, so a group may be only a fragment of its pathway.

1. D-ribulose 5-phosphate formate-lyase (L-3,4-dihydroxybutan-2-one 4-phosphate-forming) (rxn05040_c), EC 4.1.99.12
   D-Ribulose5-phosphate -> Formate + H+ + 3-4-dihydroxy-2-butanone4-phosphate  (cytosol)
   Genes: 1580__SBML_DOTpSBML_DOT__peg_._909 and 1580__SBML_DOTpSBML_DOT__peg_._909

2. 5-amino-6-(D-ribitylamino)uracil butanedionetransferase (rxn03080_c), EC 2.5.1.78
   4--1-D-Ribitylamino-5-aminouracil + 3-4-dihydroxy-2-butanone4-phosphate <-> 2 H2O + Phosphate + H+ + 6-7-Dimethyl-8--1-D-ribityllumazine  (cytosol)
   Genes: 1580__SBML_DOTpSBML_DOT__peg_._910

3. 6,7-Dimethyl-8-(1-D-ribityl)lumazine:6,7-dimethyl-8-(1-D-ribityl)lumazine 2,3-butanediyltransferase (rxn00048_c), EC 2.5.1.9
   H+ + 2 6-7-Dimethyl-8--1-D-ribityllumazine -> Riboflavin + 4--1-D-Ribitylamino-5-aminouracil  (cytosol)
   Genes: 1580__SBML_DOTpSBML_DOT__peg_._908

4. ATP:riboflavin 5'-phosphotransferase (rxn00392_c), EC 2.7.1.26
   ATP + Riboflavin <-> ADP + FMN + H+  (cytosol)
   Genes: 1580__SBML_DOTpSBML_DOT__peg_._1603 and 1580__SBML_DOTpSBML_DOT__peg_._1603

5. ATP:FMN adenylyltransferase (rxn00122_c), EC 2.7.7.2
   ATP + FMN -> PPi + FAD  (cytosol)
   Genes: 1580__SBML_DOTpSBML_DOT__peg_._1603 and 1580__SBML_DOTpSBML_DOT__peg_._1603

6. GTP 7,8-8,9-dihydrolase (diphosphate-forming) (rxn00300_c), EC 3.5.4.25
   3 H2O + GTP -> PPi + Formate + 3 H+ + 2,5-Diamino-6-(5'-phosphoribosylamino)-4-pyrimidineone  (cytosol)
   Genes: 1580__SBML_DOTpSBML_DOT__peg_._909

7. 2,5-Diamino-6-hydroxy-4-(5-phosphoribosylamino)-pyrimidine 2-aminohydrolase (rxn02475_c), EC 3.5.4.26
   H2O + H+ + 2,5-Diamino-6-(5'-phosphoribosylamino)-4-pyrimidineone -> NH3 + 5-Amino-6--5-phosphoribosylaminouracil  (cytosol)
   Genes: (1580__SBML_DOTpSBML_DOT__peg_._907 and 1580__SBML_DOTpSBML_DOT__peg_._907) or 1580__SBML_DOTpSBML_DOT__peg_._1969

8. 5-amino-6-(5-phosphoribitylamino)uracil:NADP+ 1'-oxidoreductase (rxn02474_c), EC 1.1.1.193
   NADP + 5-Amino-6--5-phosphoribitylaminouracil <-> NADPH + H+ + 5-Amino-6--5-phosphoribosylaminouracil  (cytosol)
   Genes: 1580__SBML_DOTpSBML_DOT__peg_._907 or 1580__SBML_DOTpSBML_DOT__peg_._907